118 (SBRG/bigg_models): Transport, Inner Membrane (part 1 of 2)
Organism: an organism or community that the file does not name
327 reactions and 247 genes.

- 1,2-Diacyl-sn-glycerol (didodecanoyl, n-C12:0) [periplasm] -> 1,2-Diacyl-sn-glycerol (didodecanoyl, n-C12:0) [cytosol]. 1,2 diacylglycerol transport via flipping (periplasm to cytoplasm, n-C12:0), no gene assigned.
- 1,2-Diacyl-sn-glycerol (ditetradecanoyl, n-C14:0) [periplasm] -> 1,2-Diacyl-sn-glycerol (ditetradecanoyl, n-C14:0) [cytosol]. 1,2 diacylglycerol transport via flipping (periplasm to cytoplasm, n-C14:0), no gene assigned.
- 1,2-Diacyl-sn-glycerol (ditetradec-7-enoyl, n-C14:1) [periplasm] -> 1,2-Diacyl-sn-glycerol (ditetradec-7-enoyl, n-C14:1) [cytosol]. 1,2 diacylglycerol transport via flipping (periplasm to cytoplasm, n-C14:1), no gene assigned.
- 1,2-Diacyl-sn-glycerol (dihexadecanoyl, n-C16:0) [periplasm] -> 1,2-Diacyl-sn-glycerol (dihexadecanoyl, n-C16:0) [cytosol]. 1,2 diacylglycerol transport via flipping (periplasm to cytoplasm, n-C16:0), no gene assigned.
- 1,2-Diacyl-sn-glycerol (dihexadec-9-enoyl, n-C16:1) [periplasm] -> 1,2-Diacyl-sn-glycerol (dihexadec-9-enoyl, n-C16:1) [cytosol]. 1,2 diacylglycerol transport via flipping (periplasm to cytoplasm, n-C16:1), no gene assigned.
- 1,2-Diacyl-sn-glycerol (dioctadecanoyl, n-C18:0) [periplasm] -> 1,2-Diacyl-sn-glycerol (dioctadecanoyl, n-C18:0) [cytosol]. 1,2 diacylglycerol transport via flipping (periplasm to cytoplasm, n-C18:0), no gene assigned.
- 1,2-Diacyl-sn-glycerol (dioctadec-11-enoyl, n-C18:1) [periplasm] -> 1,2-Diacyl-sn-glycerol (dioctadec-11-enoyl, n-C18:1) [cytosol]. 1,2 diacylglycerol transport via flipping (periplasm to cytoplasm, n-C18:1), no gene assigned.
- (R)-Propane-1,2-diol [periplasm] <-> (R)-Propane-1,2-diol [cytosol]. (R)-Propane-1,2-diol facilitated transport (periplasm), no gene assigned.
- (S)-Propane-1,2-diol [periplasm] <-> (S)-Propane-1,2-diol [cytosol]. (S)-Propane-1,2-diol facilitated transport (periplasm), no gene assigned.
- ATP [cytosol] + 1,4-alpha-D-glucan [periplasm] + H2O [cytosol] -> Phosphate [cytosol] + 1,4-alpha-D-glucan [cytosol] + H+ [cytosol] + ADP [cytosol]. 1,4-alpha-D-glucan transport via ABC system (periplasm), encoded by B21_03866 and B21_03865 and B21_03864 and B21_03867.
- H+ [periplasm] + 2,3-diaminopropionate [periplasm] -> 2,3-diaminopropionate [cytosol] + H+ [cytosol]. 2,3-diaminopropionate transport in via proton symport, no gene assigned.
- 2-dodecanoyl-sn-glycerol 3-phosphate [periplasm] -> 2-dodecanoyl-sn-glycerol 3-phosphate [cytosol]. 2-Acyl-sn-glycero-3-phosphatidate (n-C12:0) transporter via facilitated diffusion (periplasm), encoded by B21_02644.
- 2-tetradecanoyl-sn-glycerol 3-phosphate [periplasm] -> 2-tetradecanoyl-sn-glycerol 3-phosphate [cytosol]. 2-Acyl-sn-glycero-3-phosphatidate (n-C14:0) transporter via facilitated diffusion (periplasm), encoded by B21_02644.
- 2-tetradec-7-enoyl-sn-glycerol 3-phosphate [periplasm] -> 2-tetradec-7-enoyl-sn-glycerol 3-phosphate [cytosol]. 2-Acyl-sn-glycero-3-phosphatidate (n-C14:1) transporter via facilitated diffusion (periplasm), encoded by B21_02644.
- 2-hexadecanoyl-sn-glycerol 3-phosphate [periplasm] -> 2-hexadecanoyl-sn-glycerol 3-phosphate [cytosol]. 2-Acyl-sn-glycero-3-phosphatidate (n-C16:0) transporter via facilitated diffusion (periplasm), encoded by B21_02644.
- 2-hexadec-9-enoyl-sn-glycerol 3-phosphate [periplasm] -> 2-hexadec-9-enoyl-sn-glycerol 3-phosphate [cytosol]. 2-Acyl-sn-glycero-3-phosphatidate (n-C16:1) transporter via facilitated diffusion (periplasm), encoded by B21_02644.
- 2-octadecanoyl-sn-glycerol 3-phosphate [periplasm] -> 2-octadecanoyl-sn-glycerol 3-phosphate [cytosol]. 2-Acyl-sn-glycero-3-phosphatidate (n-C18:0) transporter via facilitated diffusion (periplasm), encoded by B21_02644.
- 2-octadec-11-enoyl-sn-glycerol 3-phosphate [periplasm] -> 2-octadec-11-enoyl-sn-glycerol 3-phosphate [cytosol]. 2-Acyl-sn-glycero-3-phosphatidate (n-C18:1) transporter via facilitated diffusion (periplasm), encoded by B21_02644.
- 2-Acyl-sn-glycero-3-phosphoethanolamine (n-C12:0) [periplasm] -> 2-Acyl-sn-glycero-3-phosphoethanolamine (n-C12:0) [cytosol]. 2-Acyl-sn-glycero-3-phosphoethanolamine (n-C12:0) transporter via facilitated diffusion (periplasm), encoded by B21_02644.
- 2-Acyl-sn-glycero-3-phosphoethanolamine (n-C14:0) [periplasm] -> 2-Acyl-sn-glycero-3-phosphoethanolamine (n-C14:0) [cytosol]. 2-Acyl-sn-glycero-3-phosphoethanolamine (n-C14:0) transporter via facilitated diffusion (periplasm), encoded by B21_02644.
- 2-Acyl-sn-glycero-3-phosphoethanolamine (n-C14:1) [periplasm] -> 2-Acyl-sn-glycero-3-phosphoethanolamine (n-C14:1) [cytosol]. 2-Acyl-sn-glycero-3-phosphoethanolamine (n-C14:1) transporter via facilitated diffusion (periplasm), encoded by B21_02644.
- 2-Acyl-sn-glycero-3-phosphoethanolamine (n-C16:0) [periplasm] -> 2-Acyl-sn-glycero-3-phosphoethanolamine (n-C16:0) [cytosol]. 2-Acyl-sn-glycero-3-phosphoethanolamine (n-C16:0) transporter via facilitated diffusion (periplasm), encoded by B21_02644.
- 2-Acyl-sn-glycero-3-phosphoethanolamine (n-C16:1) [periplasm] -> 2-Acyl-sn-glycero-3-phosphoethanolamine (n-C16:1) [cytosol]. 2-Acyl-sn-glycero-3-phosphoethanolamine (n-C16:1) transporter via facilitated diffusion (periplasm), encoded by B21_02644.
- 2-Acyl-sn-glycero-3-phosphoethanolamine (n-C18:0) [periplasm] -> 2-Acyl-sn-glycero-3-phosphoethanolamine (n-C18:0) [cytosol]. 2-Acyl-sn-glycero-3-phosphoethanolamine (n-C18:0) transporter via facilitated diffusion (periplasm), encoded by B21_02644.
- 2-Acyl-sn-glycero-3-phosphoethanolamine (n-C18:1) [periplasm] -> 2-Acyl-sn-glycero-3-phosphoethanolamine (n-C18:1) [cytosol]. 2-Acyl-sn-glycero-3-phosphoethanolamine (n-C18:1) transporter via facilitated diffusion (periplasm), encoded by B21_02644.
- 2-Acyl-sn-glycero-3-phosphoglycerol (n-C12:0) [periplasm] -> 2-Acyl-sn-glycero-3-phosphoglycerol (n-C12:0) [cytosol]. 2-Acyl-sn-glycero-3-phosphoglycerol (n-C12:0) transporter via facilitated diffusion (periplasm), encoded by B21_02644.
- 2-Acyl-sn-glycero-3-phosphoglycerol (n-C14:0) [periplasm] -> 2-Acyl-sn-glycero-3-phosphoglycerol (n-C14:0) [cytosol]. 2-Acyl-sn-glycero-3-phosphoglycerol (n-C14:0) transporter via facilitated diffusion (periplasm), encoded by B21_02644.
- 2-Acyl-sn-glycero-3-phosphoglycerol (n-C14:1) [periplasm] -> 2-Acyl-sn-glycero-3-phosphoglycerol (n-C14:1) [cytosol]. 2-Acyl-sn-glycero-3-phosphoglycerol (n-C14:1) transporter via facilitated diffusion (periplasm), encoded by B21_02644.
- 2-Acyl-sn-glycero-3-phosphoglycerol (n-C16:0) [periplasm] -> 2-Acyl-sn-glycero-3-phosphoglycerol (n-C16:0) [cytosol]. 2-Acyl-sn-glycero-3-phosphoglycerol (n-C16:0) transporter via facilitated diffusion (periplasm), encoded by B21_02644.
- 2-Acyl-sn-glycero-3-phosphoglycerol (n-C16:1) [periplasm] -> 2-Acyl-sn-glycero-3-phosphoglycerol (n-C16:1) [cytosol]. 2-Acyl-sn-glycero-3-phosphoglycerol (n-C16:1) transporter via facilitated diffusion (periplasm), encoded by B21_02644.
- 2-Acyl-sn-glycero-3-phosphoglycerol (n-C18:0) [periplasm] -> 2-Acyl-sn-glycero-3-phosphoglycerol (n-C18:0) [cytosol]. 2-Acyl-sn-glycero-3-phosphoglycerol (n-C18:0) transporter via facilitated diffusion (periplasm), encoded by B21_02644.
- 2-Acyl-sn-glycero-3-phosphoglycerol (n-C18:1) [periplasm] -> 2-Acyl-sn-glycero-3-phosphoglycerol (n-C18:1) [cytosol]. 2-Acyl-sn-glycero-3-phosphoglycerol (n-C18:1) transporter via facilitated diffusion (periplasm), encoded by B21_02644.
- H+ [cytosol] + 3-Hydroxypropanoate [cytosol] -> 3-Hydroxypropanoate [periplasm] + H+ [periplasm]. 3-hydroxypropionate transport via proton symport (periplasm), no gene assigned.
- H+ [periplasm] + 5-Dehydro-D-gluconate [periplasm] <-> H+ [cytosol] + 5-Dehydro-D-gluconate [cytosol]. 5-Dehydro-D-gluconate transport via proton symport, reversible (periplasm), encoded by B21_04095.
- H+ [cytosol] + 5-Methylthio-D-ribose [cytosol] -> 5-Methylthio-D-ribose [periplasm] + H+ [periplasm]. 5-Methylthio-D-ribose transport via proton symport (periplasm), no gene assigned.
- H+ [periplasm] + Acetoacetate [periplasm] <-> Acetoacetate [cytosol] + H+ [cytosol]. Acetoacetate transport via proton symport  (periplasm), encoded by B21_02109.
- Acetaldehyde [periplasm] <-> Acetaldehyde [cytosol]. Acetaldehyde reversible transport (periplasm), spontaneous (no gene).
- N-Acetyl-D-glucosamine [periplasm] + Phosphoenolpyruvate [cytosol] -> N-Acetyl-D-glucosamine 6-phosphate [cytosol] + Pyruvate [cytosol]. N-Acetyl-D-glucosamine transport via PEP:Pyr PTS  (periplasm), encoded by (B21_02278 and B21_01105 and B21_02276 and B21_02277) or (B21_00627 and B21_02276 and B21_02277).
- H+ [periplasm] + Pyruvate [periplasm] <-> H+ [cytosol] + Pyruvate [cytosol]. Pyruvate reversible transport via proton symport (periplasm), no gene assigned.
- Phosphoenolpyruvate [cytosol] + N-Acetyl-D-mannosamine [periplasm] -> Pyruvate [cytosol] + N-Acetyl-D-mannosamine 6-phosphate [cytosol]. N-acetyl-D-mannosamine transport via PTS  (periplasm), encoded by B21_01775 and B21_01776 and B21_01777 and B21_02276 and B21_02277.
- Phosphoenolpyruvate [cytosol] + N-Acetylmuramate [periplasm] -> Pyruvate [cytosol] + N-acetylmuramate 6-phosphate [cytosol]. N-acetylmuramate transport via PEP:Pyr PTS (periplasm), encoded by B21_02278 and B21_02290 and B21_02276 and B21_02277.
- N-Acetylneuraminate [periplasm] + H+ [periplasm] -> N-Acetylneuraminate [cytosol] + H+ [cytosol]. N-acetylneuraminate proton symport (periplasm), encoded by B21_03035.
- O-Acetyl-L-serine [cytosol] -> O-Acetyl-L-serine [periplasm]. O-Acetyl-L-serine export via facilitated transport, encoded by B21_02436 or B21_01503.
- H+ [periplasm] + Acetate [periplasm] <-> H+ [cytosol] + Acetate [cytosol]. Acetate reversible transport via proton symport (periplasm), no gene assigned.
- Acetate [periplasm] + Sodium [periplasm] -> Acetate [cytosol] + Sodium [cytosol]. Na+/Acetate symport (periplasm), encoded by B21_03899.
- H+ [periplasm] + Adenine [periplasm] <-> Adenine [cytosol] + H+ [cytosol]. Adenine transport via proton symport (reversible) (periplasm), encoded by B21_03464 or B21_03490.
- H+ [periplasm] + Adenosine [periplasm] -> H+ [cytosol] + Adenosine [cytosol]. Adenosine transport in via proton symport (periplasm), encoded by B21_02757 or B21_02263.
- ATP [cytosol] + H2O [cytosol] + Adenosylcobalamin [periplasm] -> ADP [cytosol] + Adenosylcobalamin [cytosol] + H+ [cytosol] + Phosphate [cytosol]. Adenosylcobalamin transport via ABC system (periplasm), encoded by B21_01669 and B21_01667 and B21_00156.
- H+ [periplasm] + 2-Oxoglutarate [periplasm] <-> 2-Oxoglutarate [cytosol] + H+ [cytosol]. 2-oxoglutarate reversible transport via symport (periplasm), encoded by B21_02445.
- ATP [cytosol] + D-Alanyl-D-alanine [periplasm] + H2O [cytosol] -> ADP [cytosol] + D-Alanyl-D-alanine [cytosol] + Phosphate [cytosol] + H+ [cytosol]. D-alanyl-D-alanine (DalaDala) transport via ABC system (periplasm), encoded by (B21_01457 and B21_01456 and B21_01455 and B21_01454 and B21_01453) or (B21_03346 and B21_03345 and B21_03344 and B21_03343 and B21_03342).
- ATP [cytosol] + L-Alanine [periplasm] + H2O [cytosol] -> ADP [cytosol] + L-Alanine [cytosol] + Phosphate [cytosol] + H+ [cytosol]. L-alanine transport via ABC system (periplasm), encoded by B21_03256 and B21_03257 and B21_03259 and B21_03262 and B21_03258.
- H+ [periplasm] + L-Alanine [periplasm] <-> H+ [cytosol] + L-Alanine [cytosol]. ALAt2rpp, no gene assigned.
- L-Alanine [periplasm] + H+ [periplasm] -> H+ [cytosol] + L-Alanine [cytosol]. L-alanine transport in via proton symport (periplasm), encoded by B21_04043.
- L-Alanine [periplasm] + Sodium [periplasm] -> L-Alanine [cytosol] + Sodium [cytosol]. L-alanine transport in via sodium symport (periplasm), encoded by B21_00007.
- H+ [periplasm] + Allantoin [periplasm] <-> H+ [cytosol] + Allantoin [cytosol]. Allantoin transport in via proton symport (periplasm), encoded by B21_00466.
- ATP [cytosol] + D-Allose [periplasm] + H2O [cytosol] -> D-Allose [cytosol] + ADP [cytosol] + Phosphate [cytosol] + H+ [cytosol]. D-allose transport via ABC system (periplasm), encoded by B21_03919 and B21_03920 and B21_03918.
- ATP [cytosol] + Aerobactin [periplasm] + H2O [cytosol] -> Aerobactin [cytosol] + ADP [cytosol] + H+ [cytosol] + Phosphate [cytosol]. Aerobactin transport via ABC system (periplasm), encoded by B21_00151 and B21_00149 and B21_00150.
- Phosphoenolpyruvate [cytosol] + Arbutin [periplasm] -> Arbutin 6-phosphate [cytosol] + Pyruvate [cytosol]. Arbutin transport via PEP:Pyr PTS (periplasm), encoded by (B21_03550 and B21_02276 and B21_02277) or (B21_02530 and B21_02276 and B21_02277).
- Phosphoenolpyruvate [cytosol] + L-Ascorbate [periplasm] -> Pyruvate [cytosol] + L-ascorbate-6-phosphate [cytosol]. L-ascorbate transport via PEP:Pyr PTS (periplasm), encoded by B21_02276 and B21_02277 and B21_04024 and B21_04023 and B21_04022.
- ATP [cytosol] + L-Asparagine [periplasm] + H2O [cytosol] -> ADP [cytosol] + Phosphate [cytosol] + L-Asparagine [cytosol] + H+ [cytosol]. L-asparagine transport via ABC system (periplasm), no gene assigned.
- H+ [periplasm] + L-Asparagine [periplasm] <-> L-Asparagine [cytosol] + H+ [cytosol]. L-asparagine reversible transport via proton symport (periplasm), encoded by B21_01421.
- ATP [cytosol] + H2O [cytosol] + arsenite [cytosol] -> Phosphate [cytosol] + arsenite [periplasm] + ADP [cytosol] + H+ [cytosol]. Arsenite efflux via ATP hydrolysis (periplasm) (EC 3.6.3.16), encoded by B21_03304.
- ATP [cytosol] + L-Aspartate [periplasm] + H2O [cytosol] -> ADP [cytosol] + H+ [cytosol] + Phosphate [cytosol] + L-Aspartate [cytosol]. L-aspartate transport via ABC system (periplasm) (EC 3.6.3.21), encoded by B21_00613 and B21_00612 and B21_00611 and gltL.
- L-Aspartate [periplasm] + H+ [periplasm] <-> H+ [cytosol] + L-Aspartate [cytosol]. ASPt2rpp, no gene assigned.
- 2 H+ [periplasm] + L-Aspartate [periplasm] -> 2 H+ [cytosol] + L-Aspartate [cytosol]. Aspartate transport via proton symport (2 H) (periplasm), encoded by B21_03329.
- L-Aspartate [periplasm] + 3 H+ [periplasm] -> 3 H+ [cytosol] + L-Aspartate [cytosol]. L-asparate transport via proton symport (3 H) (periplasm), encoded by B21_03970 or B21_03955.
- H+ [periplasm] + L-Aspartate [periplasm] -> H+ [cytosol] + L-Aspartate [cytosol]. L-aspartate transport in via proton symport (periplasm), encoded by B21_03909.
- beta-Alanine [periplasm] + H+ [periplasm] -> H+ [cytosol] + beta-Alanine [cytosol]. Beta-alanine transport in via proton symport (periplasm), encoded by B21_04043.
- H+ [periplasm] + Biotin [periplasm] -> Biotin [cytosol] + H+ [cytosol]. Biotin transport via proton symport (periplasm), no gene assigned.
- ATP [cytosol] + butanesulfonate [periplasm] + H2O [cytosol] -> ADP [cytosol] + H+ [cytosol] + Phosphate [cytosol] + butanesulfonate [cytosol]. Butanesulfonate transport via ABC system (periplasm), encoded by (B21_00947 and B21_00944 and B21_00945) or (B21_00319 and B21_00320 and B21_00321).
- H+ [periplasm] + Butyrate (n-C4:0) [periplasm] <-> Butyrate (n-C4:0) [cytosol] + H+ [cytosol]. Butyrate transport via proton symport, reversible (periplasm), encoded by B21_02109.
- ATP [cytosol] + Cobinamide [periplasm] + H2O [cytosol] -> ADP [cytosol] + H+ [cytosol] + Phosphate [cytosol] + Cobinamide [cytosol]. Cobinamide transport via ABC system (uptake, periplasm) (EC 3.6.3.33), encoded by B21_01669 and B21_01667 and B21_00156.
- ATP [cytosol] + Cob(I)alamin [periplasm] + H2O [cytosol] -> Cob(I)alamin [cytosol] + ADP [cytosol] + Phosphate [cytosol] + H+ [cytosol]. Cob(1)alamin transport via ABC system (periplasm) (EC 3.6.3.33), encoded by B21_01669 and B21_01667 and B21_00156.
- ATP [cytosol] + Cys-Gly [periplasm] + H2O [cytosol] -> ADP [cytosol] + H+ [cytosol] + Phosphate [cytosol] + Cys-Gly [cytosol]. L-Cysteinylglycine (Cys-Gly) transport via ABC system (periplasm), encoded by B21_03346 and B21_03345 and B21_03344 and B21_03343 and B21_03342.
- ATP [cytosol] + Choline [periplasm] + H2O [cytosol] -> Phosphate [cytosol] + Choline [cytosol] + ADP [cytosol] + H+ [cytosol]. Choline transport via ABC system (periplasm), encoded by B21_02016 and B21_02017 and B21_02018 and B21_02019.
- H+ [periplasm] + Choline [periplasm] -> Choline [cytosol] + H+ [cytosol]. Choline transport via proton symport (periplasm), encoded by B21_00273 or B21_01759.
- Phosphoenolpyruvate [cytosol] + N,N'-diacetylchitobiose [periplasm] -> Pyruvate [cytosol] + diacetylchitobiose-6-phosphate [cytosol]. Chitobiose transport via PEP:Pyr PTS (periplasm), encoded by B21_02277.
- CO2 [periplasm] <-> CO2 [cytosol]. CO2 transporter via diffusion (periplasm), spontaneous (no gene).
- coprogen [periplasm] + ATP [cytosol] + H2O [cytosol] -> ADP [cytosol] + H+ [cytosol] + Phosphate [cytosol] + coprogen [cytosol]. Coprogen transport via ABC system (periplasm), encoded by B21_00151 and B21_00149 and B21_00150.
- ATP [cytosol] + L-Carnitine [periplasm] + H2O [cytosol] -> L-Carnitine [cytosol] + ADP [cytosol] + H+ [cytosol] + Phosphate [cytosol]. L-carnitine transport via ABC system (periplasm), encoded by B21_02497 and B21_02498 and B21_02499.
- H+ [periplasm] + L-Carnitine [periplasm] <-> L-Carnitine [cytosol] + H+ [cytosol]. L-carnitine outward transport (H+ antiport), encoded by B21_03943.
- L-Carnitine [periplasm] + gamma-butyrobetaine [cytosol] -> L-Carnitine [cytosol] + gamma-butyrobetaine [periplasm]. Carnitine/butyrobetaine antiporter (periplasm), encoded by B21_00043.
- H+ [periplasm] + Cytosine [periplasm] -> H+ [cytosol] + Cytosine [cytosol]. Cytosine transport in via proton symport (periplasm), encoded by B21_00294.
- ATP [cytosol] + crotonobetaine [periplasm] + H2O [cytosol] -> crotonobetaine [cytosol] + ADP [cytosol] + H+ [cytosol] + Phosphate [cytosol]. Crotonobetaine transport via ABC system (periplasm), encoded by B21_02497 and B21_02498 and B21_02499.
- H+ [periplasm] + crotonobetaine [periplasm] <-> H+ [cytosol] + crotonobetaine [cytosol]. Cronobetaine outward transport (H+ antiport), encoded by B21_03943.
- H+ [periplasm] + Cyanate [periplasm] -> H+ [cytosol] + Cyanate [cytosol]. Cyanate transport via proton symport (periplasm), encoded by B21_00299.
- ATP [cytosol] + D-Cysteine [periplasm] + H2O [cytosol] -> ADP [cytosol] + D-Cysteine [cytosol] + Phosphate [cytosol] + H+ [cytosol]. D-cysteine uptake via ABC system (periplasm), no gene assigned.
- H+ [periplasm] + Cytidine [periplasm] -> H+ [cytosol] + Cytidine [cytosol]. Cytidine transport in via proton symport (periplasm), encoded by B21_02263 or B21_02757.
- H+ [periplasm] + D-Lactate [periplasm] <-> H+ [cytosol] + D-Lactate [cytosol]. D-LACt2pp, encoded by B21_03412 or B21_02793.
- H+ [periplasm] + Deoxyadenosine [periplasm] -> Deoxyadenosine [cytosol] + H+ [cytosol]. Deoxyadenosine transport in via proton symport (periplasm), encoded by B21_02757 or B21_02263.
- H+ [periplasm] + D-Alanine [periplasm] -> H+ [cytosol] + D-Alanine [cytosol]. D-alanine transport in via proton symport (periplasm), encoded by B21_04043.
- ATP [cytosol] + meso-2,6-Diaminoheptanedioate [periplasm] + H2O [cytosol] -> meso-2,6-Diaminoheptanedioate [cytosol] + ADP [cytosol] + Phosphate [cytosol] + H+ [cytosol]. M-diaminopimelic acid ABC transport (periplasm), no gene assigned.
- H+ [periplasm] + Deoxycytidine [periplasm] -> Deoxycytidine [cytosol] + H+ [cytosol]. Deoxycytidine transport in via proton symport (periplasm), encoded by B21_02263 or B21_02757.
- H+ [periplasm] + 2-Dehydro-3-deoxy-D-gluconate [periplasm] <-> H+ [cytosol] + 2-Dehydro-3-deoxy-D-gluconate [cytosol]. 2-dehydro-3-deoxy-D-gluconate transport via proton symport, reversible (periplasm), encoded by B21_03744.
- H+ [periplasm] + Deoxyguanosine [periplasm] -> H+ [cytosol] + Deoxyguanosine [cytosol]. Deoxyguanosine transport in via proton symport (periplasm), encoded by B21_02757.
- Dihydroxyacetone [periplasm] <-> Dihydroxyacetone [cytosol]. Dihydroxyacetone transport via facilitated diffusion (periplasm), no gene assigned.
- H+ [periplasm] + Deoxyinosine [periplasm] -> H+ [cytosol] + Deoxyinosine [cytosol]. Deoxyinosine transport in via proton symport (periplasm), encoded by B21_02757.
- Dimethyl sulfoxide [periplasm] <-> Dimethyl sulfoxide [cytosol]. Dimethyl sulfoxide transport via diffusion (periplasm), spontaneous (no gene).
- H+ [periplasm] + D-Serine [periplasm] -> H+ [cytosol] + D-Serine [cytosol]. D-serine transport in via proton symport (periplasm), encoded by B21_04043.
- H+ [periplasm] + Deoxyuridine [periplasm] -> Deoxyuridine [cytosol] + H+ [cytosol]. Deoxyuridine transport in via proton symport (periplasm), encoded by B21_02757 or B21_02263.
- H+ [periplasm] + Ethanolamine [periplasm] -> Ethanolamine [cytosol] + H+ [cytosol]. Ethanolamine transport in via proton symport, no gene assigned.
- ATP [cytosol] + ethanesulfonate [periplasm] + H2O [cytosol] -> ADP [cytosol] + ethanesulfonate [cytosol] + H+ [cytosol] + Phosphate [cytosol]. Ethanesulfonate transport via ABC system (periplasm), encoded by B21_00947 and B21_00944 and B21_00945.
- Ethanol [periplasm] <-> Ethanol [cytosol]. Ethanol reversible transport via diffusion (periplasm), spontaneous (no gene).
- D-Fructose 6-phosphate [periplasm] + 2 Phosphate [cytosol] -> D-Fructose 6-phosphate [cytosol] + 2 Phosphate [periplasm]. Fructose-6-phosphate transport via phosphate antiport (periplasm), encoded by B21_03492.
- Formaldehyde [periplasm] <-> Formaldehyde [cytosol]. Formaldehyde transport via diffusion (periplasm), spontaneous (no gene).
- H+ [periplasm] + Enterochelin [cytosol] -> Enterochelin [periplasm] + H+ [cytosol]. Enterochelin transport (secretion), encoded by B21_00547.
- H+ [periplasm] + fructoselysine [periplasm] -> fructoselysine [cytosol] + H+ [cytosol]. Fructoselysine transport via proton symport (periplasm), encoded by B21_03173.
- H+ [periplasm] + D-Fructuronate [periplasm] <-> H+ [cytosol] + D-Fructuronate [cytosol]. D-fructuronate transport via proton symport, reversible (periplasm), encoded by B21_04152.
- D-Fructose [periplasm] + Phosphoenolpyruvate [cytosol] -> D-Fructose 6-phosphate [cytosol] + Pyruvate [cytosol]. Fructose transport via PEP:Pyr PTS (f6p generating) (periplasm), encoded by B21_01775 and B21_01776 and B21_01777 and B21_02276 and B21_02277.
- Phosphoenolpyruvate [cytosol] + D-Fructose [periplasm] -> Pyruvate [cytosol] + D-Fructose 1-phosphate [cytosol]. D-fructose transport via PEP:Pyr PTS (periplasm), encoded by B21_02055 and B21_02057 and B21_02276 and B21_02277.
- Fumarate [periplasm] + 2 H+ [periplasm] -> 2 H+ [cytosol] + Fumarate [cytosol]. Fumarate transport via proton symport (2 H) (periplasm), encoded by B21_03329.
- Fumarate [periplasm] + 3 H+ [periplasm] -> Fumarate [cytosol] + 3 H+ [cytosol]. Fumarate transport via proton symport (3 H) (periplasm), encoded by B21_03970 or B21_03955 or B21_00580.
- ATP [cytosol] + sn-Glycero-3-phosphocholine [periplasm] + H2O [cytosol] -> ADP [cytosol] + sn-Glycero-3-phosphocholine [cytosol] + Phosphate [cytosol] + H+ [cytosol]. Sn-glycerol-3-phosphocholine transport via ABC system (periplasm), encoded by B21_03254 and B21_03255 and B21_03252 and B21_03253.
- ATP [cytosol] + sn-Glycero-3-phosphoethanolamine [periplasm] + H2O [cytosol] -> sn-Glycero-3-phosphoethanolamine [cytosol] + ADP [cytosol] + H+ [cytosol] + Phosphate [cytosol]. Sn-glycerol-3-phosphoethanolamine transport via ABC system (periplasm), encoded by B21_03254 and B21_03255 and B21_03252 and B21_03253.
- ATP [cytosol] + H2O [cytosol] + Glycerophosphoglycerol [periplasm] -> Phosphate [cytosol] + ADP [cytosol] + Glycerophosphoglycerol [cytosol] + H+ [cytosol]. Sn-glycerol-3-phosphoglycerol transport via ABC system (periplasm), encoded by B21_03254 and B21_03255 and B21_03252 and B21_03253.
- ATP [cytosol] + sn-Glycero-3-phospho-1-inositol [periplasm] + H2O [cytosol] -> ADP [cytosol] + Phosphate [cytosol] + H+ [cytosol] + sn-Glycero-3-phospho-1-inositol [cytosol]. Sn-glycerol-3-phosphoethanolamine transport via ABC system (periplasm), encoded by B21_03254 and B21_03255 and B21_03252 and B21_03253.
- ATP [cytosol] + Glycerophosphoserine [periplasm] + H2O [cytosol] -> ADP [cytosol] + Glycerophosphoserine [cytosol] + Phosphate [cytosol] + H+ [cytosol]. Sn-glycerol-3-phosphoserine transport via ABC system (periplasm), encoded by B21_03254 and B21_03255 and B21_03252 and B21_03253.
- 2 Phosphate [cytosol] + D-Glucose 6-phosphate [periplasm] -> D-Glucose 6-phosphate [cytosol] + 2 Phosphate [periplasm]. Glucose-6-phosphate transport via phosphate antiport (periplasm), encoded by B21_03492.
- L-Galactonate [periplasm] + H+ [periplasm] -> L-Galactonate [cytosol] + H+ [cytosol]. L-galactonate transport via proton symport (periplasm), encoded by B21_04199.
- H+ [periplasm] + D-Galactonate [periplasm] -> D-Galactonate [cytosol] + H+ [cytosol]. D-galactonate transport via proton symport (periplasm), encoded by B21_03518.
- H+ [periplasm] + D-Galactarate [periplasm] <-> H+ [cytosol] + D-Galactarate [cytosol]. D-galactarte transport via proton symport, reversible (periplasm), encoded by B21_02596 or B21_02943.
- Phosphoenolpyruvate [cytosol] + Galactitol [periplasm] -> Galactitol 1-phosphate [cytosol] + Pyruvate [cytosol]. Galactitol transport via PEP:Pyr PTS (periplasm), encoded by B21_01986 and B21_01985 and B21_01984 and B21_02276 and B21_02277.
- D-Galacturonate [periplasm] + H+ [periplasm] <-> H+ [cytosol] + D-Galacturonate [cytosol]. D-galacturonate transport via proton symport, reversible (periplasm), encoded by B21_02913.
- ATP [cytosol] + D-Galactose [periplasm] + H2O [cytosol] -> Phosphate [cytosol] + ADP [cytosol] + D-Galactose [cytosol] + H+ [cytosol]. D-galactose transport via ABC system (periplasm) (EC 3.6.3.17), encoded by B21_04063 and B21_04060 and B21_04061 and B21_04062.
- D-Galactose [periplasm] + H+ [periplasm] -> D-Galactose [cytosol] + H+ [cytosol]. D-galactose transport in via proton symport (periplasm), encoded by B21_02736.
- 2 Phosphate [cytosol] + D-Glucosamine 6-phosphate [periplasm] -> 2 Phosphate [periplasm] + D-Glucosamine 6-phosphate [cytosol]. D-Glucosamine 6-phosphate transport via phosphate antiport (periplasm), encoded by B21_03492.
- D-Glucosamine [periplasm] + Phosphoenolpyruvate [cytosol] -> Pyruvate [cytosol] + D-Glucosamine 6-phosphate [cytosol]. D-glucosamine transport via PEP:Pyr PTS (periplasm), encoded by B21_01775 and B21_01776 and B21_01777 and B21_02276 and B21_02277.
- H+ [periplasm] + D-Gluconate [periplasm] <-> H+ [cytosol] + D-Gluconate [cytosol]. D-gluconate transport via proton symport, reversible (periplasm), encoded by B21_04152 or B21_03240 or B21_03219 or B21_04095.
- H+ [periplasm] + D-Glucarate [periplasm] <-> D-Glucarate [cytosol] + H+ [cytosol]. D-glucarate transport via proton symport, reversible (periplasm), encoded by B21_02943 or B21_02596.
- H+ [periplasm] + D-Glucuronate [periplasm] <-> D-Glucuronate [cytosol] + H+ [cytosol]. D-glucuronate transport via proton symport, reversible (periplasm), encoded by B21_03744 or B21_02913.
- Phosphoenolpyruvate [cytosol] + D-Glucose [periplasm] -> D-Glucose 6-phosphate [cytosol] + Pyruvate [cytosol]. D-glucose transport via PEP:Pyr PTS (periplasm), encoded by (B21_02278 and B21_01580 and B21_02276 and B21_02277) or (B21_02278 and B21_01105 and B21_02276 and B21_02277) or (B21_01775 and B21_01776 and B21_01777 and B21_02276 and B21_02277).
- H+ [periplasm] + D-Glucose [periplasm] -> H+ [cytosol] + D-Glucose [cytosol]. D-glucose transport in via proton symport (periplasm), encoded by B21_02736.
- ATP [cytosol] + H2O [cytosol] + L-Glutamine [periplasm] -> L-Glutamine [cytosol] + ADP [cytosol] + Phosphate [cytosol] + H+ [cytosol]. L-glutamine transport via ABC system (periplasm) (EC 3.6.3.21), encoded by B21_00795 and B21_00794 and B21_00793.
- ATP [cytosol] + L-Glutamate [periplasm] + H2O [cytosol] -> ADP [cytosol] + Phosphate [cytosol] + L-Glutamate [cytosol] + H+ [cytosol]. L-glutamate transport via ABC system (periplasm) (EC 3.6.3.21), encoded by B21_00613 and B21_00612 and B21_00611 and gltL.
- L-Glutamate [periplasm] + 4-Aminobutanoate [cytosol] <-> L-Glutamate [cytosol] + 4-Aminobutanoate [periplasm]. 4-aminobutyrate/glutamate antiport (periplasm), encoded by B21_01463.
- H+ [periplasm] + 4-Aminobutanoate [periplasm] -> H+ [cytosol] + 4-Aminobutanoate [cytosol]. 4-aminobutyrate transport in via proton symport (periplasm), encoded by B21_02483.
- H+ [periplasm] + L-Glutamate [periplasm] <-> H+ [cytosol] + L-Glutamate [cytosol]. L-glutamate transport via proton symport, reversible (periplasm), encoded by B21_03909.
- L-Glutamate [periplasm] + Sodium [periplasm] -> Sodium [cytosol] + L-Glutamate [cytosol]. Na+/glutamate symport (periplasm), encoded by B21_03463.
- D-Glyceraldehyde [periplasm] <-> D-Glyceraldehyde [cytosol]. Glyceraldehyde facilitated diffusion (periplasm), encoded by B21_03761.
- ATP [cytosol] + H2O [cytosol] + Glycine betaine [periplasm] -> ADP [cytosol] + Glycine betaine [cytosol] + Phosphate [cytosol] + H+ [cytosol]. Glycine betaine transport via ABC system (periplasm), encoded by B21_02016 and B21_02017 and B21_02018 and B21_02019.
- H+ [periplasm] + Glycine betaine [periplasm] -> H+ [cytosol] + Glycine betaine [cytosol]. Glycine betaine transport via proton symport (periplasm), encoded by B21_01759 or B21_03943.
- ATP [cytosol] + H2O [cytosol] + Glycerol 2-phosphate [periplasm] -> ADP [cytosol] + Glycerol 2-phosphate [cytosol] + Phosphate [cytosol] + H+ [cytosol]. Sn-Glycerol 2-phosphate transport via ABC system (periplasm), encoded by B21_03254 and B21_03255 and B21_03252 and B21_03253.
- ATP [cytosol] + H2O [cytosol] + Glycerol 3-phosphate [periplasm] -> Phosphate [cytosol] + ADP [cytosol] + Glycerol 3-phosphate [cytosol] + H+ [cytosol]. Sn-Glycerol 3-phosphate transport via ABC system (periplasm) (EC 3.6.3.20), encoded by B21_03254 and B21_03255 and B21_03252 and B21_03253.
- Glycerol 3-phosphate [periplasm] + Phosphate [cytosol] -> Glycerol 3-phosphate [cytosol] + Phosphate [periplasm]. Glycerol-3-phosphate : phosphate antiporter (periplasm), encoded by B21_02125.
- H+ [periplasm] + (R)-Glycerate [periplasm] <-> H+ [cytosol] + (R)-Glycerate [cytosol]. D-glycerate transport via proton symport, reversible (periplasm), encoded by B21_02596 or B21_02943.
- H+ [periplasm] + Glycolate [periplasm] <-> Glycolate [cytosol] + H+ [cytosol]. Glycolate transport via proton symport, reversible (periplasm), encoded by B21_03412 or B21_02793.
- Sodium [periplasm] + Glycolate [periplasm] -> Sodium [cytosol] + Glycolate [cytosol]. Glycolate transport via sodium symport (periplasm), encoded by B21_03899.
- Glycerol [cytosol] <-> Glycerol [periplasm]. Glycerol transport via channel (periplasm), encoded by B21_03761 (can also be spontaneous).
- Glycine [periplasm] + H+ [periplasm] -> Glycine [cytosol] + H+ [cytosol]. Glycine transport in via proton symport (periplasm), encoded by B21_04043 or B21_01759.
- Glycine [periplasm] + H+ [periplasm] <-> H+ [cytosol] + Glycine [cytosol]. GLYt2rpp, no gene assigned.
- Glycine [periplasm] + Sodium [periplasm] -> Sodium [cytosol] + Glycine [cytosol]. Glycine transport in via sodium symport (periplasm), encoded by B21_00007.
- Guanosine [periplasm] + H+ [periplasm] -> H+ [cytosol] + Guanosine [cytosol]. Guanosine transport in via proton symport (periplasm), encoded by B21_02757.
- H+ [periplasm] + Guanine [periplasm] -> Guanine [cytosol] + H+ [cytosol]. Guanine transport in via proton symport (periplasm), encoded by B21_03464.
- Guanine [periplasm] <-> Guanine [cytosol]. Guanine transport via diffusion (periplasm), no gene assigned.
- H2O [periplasm] <-> H2O [cytosol]. H2O transport via diffusion (periplasm), encoded by B21_00886 (can also be spontaneous).
- Hydrogen sulfide [cytosol] -> Hydrogen sulfide [periplasm]. H2s transport (periplasm), spontaneous (no gene).
- H2 [periplasm] <-> H2 [cytosol]. Hydrogen transport diffusion (periplasm), spontaneous (no gene).
- H+ [periplasm] + 3-hydroxycinnamic acid [periplasm] <-> 3-hydroxycinnamic acid [cytosol] + H+ [cytosol]. 3-hydroxycinnamic acid transport via proton symport, reversible (periplasm), encoded by B21_00311.
- H+ [periplasm] + Hexanoate (n-C6:0) [periplasm] <-> Hexanoate (n-C6:0) [cytosol] + H+ [cytosol]. Hexanoate transport via proton symport, reversible (periplasm), encoded by B21_02109.
- ATP [cytosol] + H2O [cytosol] + L-Histidine [periplasm] -> ADP [cytosol] + H+ [cytosol] + Phosphate [cytosol] + L-Histidine [cytosol]. L-histidine transport via ABC system (periplasm) (EC 3.6.3.21), encoded by B21_02194 and B21_02192 and B21_02191 and B21_02193.
- H+ [periplasm] + L-Histidine [periplasm] <-> H+ [cytosol] + L-Histidine [cytosol]. L-histidine reversible transport via proton symport (periplasm), encoded by B21_00110.
- H+ [periplasm] + L-Homoserine [cytosol] -> L-Homoserine [periplasm] + H+ [cytosol]. L-homoserineserine efflux via proton symport, encoded by B21_00797 or B21_03652.
- H+ [periplasm] + 3-(3-hydroxy-phenyl)propionate [periplasm] <-> 3-(3-hydroxy-phenyl)propionate [cytosol] + H+ [cytosol]. 3-(3-hydroxyphenyl)propionate transport via proton symport, reversible (periplasm), encoded by B21_00311.
- Hypoxanthine [periplasm] <-> Hypoxanthine [cytosol]. Hypoxanthine transport (periplasm), no gene assigned.
- H+ [periplasm] + L-Idonate [periplasm] <-> H+ [cytosol] + L-Idonate [cytosol]. L-idonate transport via proton symport, reversible (periplasm) (EC 3.6.3), encoded by B21_04095.
- ATP [cytosol] + H2O [cytosol] + L-Isoleucine [periplasm] -> ADP [cytosol] + H+ [cytosol] + Phosphate [cytosol] + L-Isoleucine [cytosol]. L-isoleucine transport via ABC system (periplasm), encoded by B21_03256 and B21_03257 and B21_03259 and B21_03262 and B21_03258.
- H+ [periplasm] + L-Isoleucine [periplasm] <-> L-Isoleucine [cytosol] + H+ [cytosol]. L-isoleucine reversible transport via proton symport (periplasm), encoded by B21_00353.
- Indole [periplasm] + H+ [periplasm] <-> Indole [cytosol] + H+ [cytosol]. Indole transport via proton symport, reversible (periplasm), encoded by B21_02979.
- Sodium [periplasm] + myo-Inositol [periplasm] -> Sodium [cytosol] + myo-Inositol [cytosol]. Na+/myo-inositol symporter (periplasm), encoded by B21_03506.